NAW_salarecon (opencobra/COBRA.tutorials): Pentose phosphate pathway
Organism: an organism or community that the file does not name
8 reactions and 27 genes.
The model file names no subsystems; reactions are grouped by the subsystem or pathway that their identifiers have in BiGG, VMH, KEGG or MetaCyc, so a group may be only a fragment of its pathway.

reaction | equation | compartment | EC | gene rule | PMID
RPI: Ribose-5-phosphate isomerase | Alpha-D-Ribose 5-phosphate ⇌ D-Ribulose 5-phosphate | cytosol | 5.3.1.6 | G_106595626 or G_106599499 or G_106611309 or G_106611449 or G_106600683 | -
RPE: Ribulose 5-phosphate 3-epimerase | D-Ribulose 5-phosphate ⇌ D-Xylulose 5-phosphate | cytosol | 5.1.3.1 | G_100196883 or G_106582040 | -
TKT1: Transketolase | Alpha-D-Ribose 5-phosphate + D-Xylulose 5-phosphate ⇌ Glyceraldehyde 3-phosphate + Sedoheptulose 7-phosphate | cytosol | 2.2.1.1 | G_100195505 or G_100380727 or G_106565155 or G_106566687 or G_106571977 or G_106572957 or G_106583364 or G_106599000 or G_106599053 | -
TALA: Transaldolase | Glyceraldehyde 3-phosphate + Sedoheptulose 7-phosphate ⇌ D-Fructose 6-phosphate + D-Erythrose 4-phosphate | cytosol | 2.2.1.2 | G_100286487 or G_106587651 or G_106587773 | -
TKT2: Transketolase | D-Xylulose 5-phosphate + D-Erythrose 4-phosphate ⇌ Glyceraldehyde 3-phosphate + D-Fructose 6-phosphate | cytosol | 2.2.1.1 | G_100195505 or G_100380727 or G_106565155 or G_106566687 or G_106571977 or G_106572957 or G_106583364 or G_106599000 or G_106599053 | -
G6PDH2r: Glucose 6-phosphate dehydrogenase | NADP+ + D-Glucose 6-phosphate → 6-phospho-D-glucono-1,5-lactone + H+ + NADPH | cytosol | 1.1.1.363, 1.1.1.49 | G_100196702 or G_106571947 or G_106572705 or G_106599940 | -
PGL: 6-phosphogluconolactonase | 6-phospho-D-glucono-1,5-lactone + H2O → 6-Phospho-D-gluconate + H+ | cytosol | 3.1.1.31 | G_100286656 or G_106565995 or G_106582765 | -
GND: Phosphogluconate dehydrogenase | 6-Phospho-D-gluconate + NADP+ → CO2 + NADPH + D-Ribulose 5-phosphate | cytosol | 1.1.1.351, 1.1.1.44 | G_100195559 | -

Genes: G_100286656, G_106565995, G_106582765, G_100195559, G_100196883, G_106582040, G_106595626, G_106599499, G_106611309, G_106611449, G_106600683, G_100286487, G_106587651, G_106587773, G_100195505, G_100380727, G_106565155, G_106566687, G_106571977, G_106572957, G_106583364, G_106599000, G_106599053, G_100196702, G_106571947, G_106572705, G_106599940